# Fatty acid metabolism - Tessaracoccus flavus
KEGG pathway tfl01212
Organism: Tessaracoccus flavus (Prokaryotes > Bacteria > Actinomycetota > Tessaracoccus)
Projected from a reference pathway through KEGG orthologs, so not all of it need apply to this organism.
Class: Pathway map

Fatty acid biosynthesis, initiation (module M00082, partly present)
(1) Acetyl-CoA => Malonyl-CoA. ATP + Acetyl-CoA + HCO3- <=> ADP + Orthophosphate + Malonyl-CoA (R00742, EC 6.4.1.2). Catalysed by acetyl-CoA/propionyl-CoA/long-chain acyl-CoA carboxylase, biotin carboxylase, biotin carboxyl carrier protein: RPIT_09685.
(2) Malonyl-CoA => Malonyl-[acyl-carrier protein]. Malonyl-CoA + Acyl-carrier protein <=> CoA + Malonyl-[acyl-carrier protein] (R01626, EC 2.3.1.39). Catalysed by [acyl-carrier-protein] S-malonyltransferase: RPIT_05210.
(3) From the substrate of step 1: Acetyl-CoA => Acetyl-[acyl-carrier protein]. Reaction R01624. No gene is listed for this step.
(4) Acetyl-[acyl-carrier protein] + Malonyl-[acyl-carrier protein] => Acetoacetyl-[acp]. Acetyl-[acyl-carrier protein] + Malonyl-[acyl-carrier protein] <=> Acetoacetyl-[acp] + CO2 + Acyl-carrier protein (R04355, EC 2.3.1.179). Catalysed by 3-oxoacyl-[acyl-carrier-protein] synthase II: RPIT_05195.
  Alternative to steps 3-4: Acetyl-CoA + Malonyl-[acyl-carrier protein] => Acetoacetyl-[acp]. Acetyl-CoA + Malonyl-[acyl-carrier protein] <=> Acetoacetyl-[acp] + CoA + CO2 (R10707, EC 2.3.1.180). Catalysed by 3-oxoacyl-[acyl-carrier-protein] synthase III: RPIT_05205.

Further reactions
  Acetoacetyl-[acp] => (3R)-3-Hydroxybutanoyl-[acyl-carrier protein]. (3R)-3-Hydroxybutanoyl-[acyl-carrier protein] + NADP+ <=> Acetoacetyl-[acp] + NADPH + H+ (R04533, EC 1.1.1.100). Catalysed by 3-oxoacyl-[acyl-carrier protein] reductase: RPIT_01930, RPIT_07160.
  Butyryl-[acp] + Malonyl-[acyl-carrier protein] => 3-Oxohexanoyl-[acp]. Butyryl-[acp] + Malonyl-[acyl-carrier protein] <=> 3-Oxohexanoyl-[acp] + CO2 + Acyl-carrier protein (R04952, EC 2.3.1.179). Catalysed by 3-oxoacyl-[acyl-carrier-protein] synthase II: RPIT_05195.
  3-Oxohexanoyl-[acp] => (3R)-3-Hydroxyhexanoyl-[acyl-carrier protein]. (3R)-3-Hydroxyhexanoyl-[acyl-carrier protein] + NADP+ <=> 3-Oxohexanoyl-[acp] + NADPH + H+ (R04953, EC 1.1.1.100). Catalysed by 3-oxoacyl-[acyl-carrier protein] reductase: RPIT_01930, RPIT_07160.
  Hexanoyl-[acp] + Malonyl-[acyl-carrier protein] => 3-Oxooctanoyl-[acp]. Hexanoyl-[acp] + Malonyl-[acyl-carrier protein] <=> 3-Oxooctanoyl-[acp] + CO2 + Acyl-carrier protein (R04957, EC 2.3.1.179). Catalysed by 3-oxoacyl-[acyl-carrier-protein] synthase II: RPIT_05195.
  3-Oxooctanoyl-[acp] => (3R)-3-Hydroxyoctanoyl-[acyl-carrier protein]. (3R)-3-Hydroxyoctanoyl-[acyl-carrier protein] + NADP+ <=> 3-Oxooctanoyl-[acp] + NADPH + H+ (R04536, EC 1.1.1.100). Catalysed by 3-oxoacyl-[acyl-carrier protein] reductase: RPIT_01930, RPIT_07160.
  Octanoyl-[acp] + Malonyl-[acyl-carrier protein] => 3-Oxodecanoyl-[acp]. Octanoyl-[acp] + Malonyl-[acyl-carrier protein] <=> 3-Oxodecanoyl-[acp] + CO2 + Acyl-carrier protein (R04960, EC 2.3.1.179). Catalysed by 3-oxoacyl-[acyl-carrier-protein] synthase II: RPIT_05195.
  3-Oxodecanoyl-[acp] => (3R)-3-Hydroxydecanoyl-[acyl-carrier protein]. (3R)-3-Hydroxydecanoyl-[acyl-carrier protein] + NADP+ <=> 3-Oxodecanoyl-[acp] + NADPH (R04534, EC 1.1.1.100). Catalysed by 3-oxoacyl-[acyl-carrier protein] reductase: RPIT_01930, RPIT_07160.
  Decanoyl-[acp] + Malonyl-[acyl-carrier protein] => 3-Oxododecanoyl-[acp]. Decanoyl-[acp] + Malonyl-[acyl-carrier protein] <=> 3-Oxododecanoyl-[acp] + CO2 + Acyl-carrier protein (R04963, EC 2.3.1.179). Catalysed by 3-oxoacyl-[acyl-carrier-protein] synthase II: RPIT_05195.
  3-Oxododecanoyl-[acp] => (3R)-3-Hydroxydodecanoyl-[acyl-carrier protein]. (3R)-3-Hydroxydodecanoyl-[acyl-carrier protein] + NADP+ <=> 3-Oxododecanoyl-[acp] + NADPH + H+ (R04964, EC 1.1.1.100). Catalysed by 3-oxoacyl-[acyl-carrier protein] reductase: RPIT_01930, RPIT_07160.
  Dodecanoyl-[acyl-carrier protein] + Malonyl-[acyl-carrier protein] => 3-Oxotetradecanoyl-[acp]. Dodecanoyl-[acyl-carrier protein] + Malonyl-[acyl-carrier protein] <=> 3-Oxotetradecanoyl-[acp] + CO2 + Acyl-carrier protein (R04726, EC 2.3.1.179). Catalysed by 3-oxoacyl-[acyl-carrier-protein] synthase II: RPIT_05195.
  3-Oxotetradecanoyl-[acp] => (3R)-3-Hydroxytetradecanoyl-[acyl-carrier protein]. (3R)-3-Hydroxytetradecanoyl-[acyl-carrier protein] + NADP+ <=> 3-Oxotetradecanoyl-[acp] + NADPH + H+ (R04566, EC 1.1.1.100). Catalysed by 3-oxoacyl-[acyl-carrier protein] reductase: RPIT_01930, RPIT_07160.
  Tetradecanoyl-[acp] + Malonyl-[acyl-carrier protein] => 3-Oxohexadecanoyl-[acp]. Tetradecanoyl-[acp] + Malonyl-[acyl-carrier protein] <=> 3-Oxohexadecanoyl-[acp] + CO2 + Acyl-carrier protein (R04968, EC 2.3.1.179). Catalysed by 3-oxoacyl-[acyl-carrier-protein] synthase II: RPIT_05195.
  3-Oxohexadecanoyl-[acp] => (3R)-3-Hydroxypalmitoyl-[acyl-carrier protein]. (3R)-3-Hydroxypalmitoyl-[acyl-carrier protein] + NADP+ <=> 3-Oxohexadecanoyl-[acp] + NADPH + H+ (R04543, EC 1.1.1.100). Catalysed by 3-oxoacyl-[acyl-carrier protein] reductase: RPIT_01930, RPIT_07160.
  Palmitoyl-CoA => trans-Hexadec-2-enoyl-CoA. Palmitoyl-CoA + FAD <=> trans-Hexadec-2-enoyl-CoA + FADH2 (R01279, EC 1.3.3.6). Catalysed by acyl-CoA oxidase: RPIT_01915.
  Tetradecanoyl-CoA => trans-Tetradec-2-enoyl-CoA. Tetradecanoyl-CoA + FAD <=> trans-Tetradec-2-enoyl-CoA + FADH2 (R03990, EC 1.3.3.6). Catalysed by acyl-CoA oxidase: RPIT_01915.
  Lauroyl-CoA => 2-trans-Dodecenoyl-CoA. Lauroyl-CoA + FAD <=> 2-trans-Dodecenoyl-CoA + FADH2 (R03857, EC 1.3.3.6). Catalysed by acyl-CoA oxidase: RPIT_01915.
  Decanoyl-CoA => trans-Dec-2-enoyl-CoA. Decanoyl-CoA + FAD <=> trans-Dec-2-enoyl-CoA + FADH2 (R04754, EC 1.3.3.6). Catalysed by acyl-CoA oxidase: RPIT_01915.
  Octanoyl-CoA => trans-Oct-2-enoyl-CoA. Octanoyl-CoA + FAD <=> trans-Oct-2-enoyl-CoA + FADH2 (R03777, EC 1.3.3.6). Catalysed by acyl-CoA oxidase: RPIT_01915.
  Hexanoyl-CoA => trans-Hex-2-enoyl-CoA. Hexanoyl-CoA + FAD <=> trans-Hex-2-enoyl-CoA + FADH2 (R04751, EC 1.3.3.6). Catalysed by acyl-CoA oxidase: RPIT_01915.
  3-Oxohexanoyl-CoA <=> Butanoyl-CoA + Acetyl-CoA. Acetyl-CoA + Butanoyl-CoA <=> CoA + 3-Oxohexanoyl-CoA (R01177, EC 2.3.1.9). Catalysed by acetyl-CoA C-acetyltransferase: RPIT_01925.
  Butanoyl-CoA <=> Crotonoyl-CoA. Butanoyl-CoA + FAD <=> FADH2 + Crotonoyl-CoA (R01175, EC 1.3.3.6). Catalysed by acyl-CoA oxidase: RPIT_01915.
  Acetoacetyl-CoA <=> Acetyl-CoA. 2 Acetyl-CoA <=> CoA + Acetoacetyl-CoA (R00238, EC 2.3.1.9). Catalysed by acetyl-CoA C-acetyltransferase: RPIT_01925.
  (6Z,9Z,12Z,15Z,18Z,21Z)-Tetracosahexaenoyl-CoA => (2E,6Z,9Z,12Z,15Z,18Z,21Z)-Tetracosaheptaenoyl-CoA. (6Z,9Z,12Z,15Z,18Z,21Z)-Tetracosahexaenoyl-CoA + Oxygen <=> (2E,6Z,9Z,12Z,15Z,18Z,21Z)-Tetracosaheptaenoyl-CoA + Hydrogen peroxide (R07934, EC 1.3.3.6). Catalysed by acyl-CoA oxidase: RPIT_01915.
  (6Z,9Z,12Z,15Z,18Z)-Tetracosapentaenoyl-CoA => (2E,6Z,9Z,12Z,15Z,18Z)-Tetracosahexaenoyl-CoA. (6Z,9Z,12Z,15Z,18Z)-Tetracosapentaenoyl-CoA + Oxygen <=> (2E,6Z,9Z,12Z,15Z,18Z)-Tetracosahexaenoyl-CoA + Hydrogen peroxide (R07950, EC 1.3.3.6). Catalysed by acyl-CoA oxidase: RPIT_01915.
  Hexadecanoic acid => Palmitoyl-CoA. ATP + Hexadecanoic acid + CoA <=> AMP + Palmitoyl-CoA + Diphosphate (R01280, EC 6.2.1.3). Catalysed by long-chain-fatty-acid---CoA ligase: RPIT_01950, RPIT_08990, RPIT_14480.
  Hexadecanoyl-[acp] => 3-Oxostearoyl-[acp]. Hexadecanoyl-[acp] + Malonyl-[acyl-carrier protein] <=> 3-Oxostearoyl-[acp] + Acyl-carrier protein + CO2 (R07762, EC 2.3.1.179). Catalysed by 3-oxoacyl-[acyl-carrier-protein] synthase II: RPIT_05195.
  3-Oxostearoyl-[acp] => (3R)-3-Hydroxyoctadecanoyl-[acyl-carrier protein]. 3-Oxostearoyl-[acp] + NADPH + H+ <=> (3R)-3-Hydroxyoctadecanoyl-[acyl-carrier protein] + NADP+ (R07763, EC 1.1.1.100). Catalysed by 3-oxoacyl-[acyl-carrier protein] reductase: RPIT_01930, RPIT_07160.
  Links Stearoyl-CoA and Oleoyl-CoA. Stearoyl-CoA + NADPH + H+ + Oxygen <=> Oleoyl-CoA + NADP+ + 2 H2O (R12048, EC 1.14.19.-). Catalysed by NADPH-dependent stearoyl-CoA 9-desaturase: RPIT_11760; stearoyl-CoA 9-desaturase NADPH oxidoreductase: RPIT_11765.

Modules complete in this genome
  beta-Oxidation, acyl-CoA synthesis (M00086)
